A KEGG organism pathway
Organism: Salmo salar (Atlantic salmon) (Eukaryotes > Animals > Fishes > other Teleostei)
The steps and any description are KEGG's general ones. This genome's genes are matched to them by orthology.

Reactions
epsilon-Caprolactone => 6-Hydroxyhexanoic acid. epsilon-Caprolactone + H2O <=> 6-Hydroxyhexanoic acid (R03751, EC 3.1.1.17). Catalysed by gluconolactonase: rgn (100196365), 106574967.
6-Hydroxyhexanoic acid => Adipate semialdehyde. 6-Hydroxyhexanoic acid + NADP+ <=> Adipate semialdehyde + NADPH + H+ (R05231, EC 1.1.1.2). Catalysed by alcohol dehydrogenase (NADP+): AK1A1 (106560437), akr1a1a (106580289), AK1A1 (106584055).
1-Hydroxymethylnaphthalene => 1-Naphthaldehyde. 1-Hydroxymethylnaphthalene + NAD+ <=> 1-Naphthaldehyde + NADH + H+ (R06917, EC 1.1.1.1). Catalysed by S-(hydroxymethyl)glutathione dehydrogenase / alcohol dehydrogenase: adhx (100195992), 106600509, ADHX (106611602).
(2-Naphthyl)methanol => 2-Naphthaldehyde. (2-Naphthyl)methanol + NAD+ <=> 2-Naphthaldehyde + NADH + H+ (R06927, EC 1.1.1.1). Catalysed by S-(hydroxymethyl)glutathione dehydrogenase / alcohol dehydrogenase: adhx, 106600509, ADHX.

This pathway is Degradation of aromatic compounds - Salmo salar (Atlantic salmon).
KEGG pathway sasa01220
Class: Pathway map
